D-myo-inositol (1,3,4)-trisphosphate biosynthesis in Phytophthora infestans
Subsystem of 16bestgem Phytophthora infestans, a genome-scale metabolic model of Phytophthora infestans. It holds 3 reactions and 15 genes.

1. inositol-1,4,5-trisphosphate 3-kinase (2.7.1.127-RXN)
   D-myo-inositol (1,4,5)-trisphosphate + ATP => H+ + D-myo-inositol (1,3,4,5)-tetrakisphosphate + ADP  (cytosol)
   Genes: PITG_04822T0

2. D-myo-Inositol 1,3,4,5-tetrakisphosphate 3-phosphohydrolase (3.1.3.62-RXN)
   D-myo-inositol (1,3,4,5)-tetrakisphosphate + H2O => D-myo-inositol (1,4,5)-trisphosphate + phosphate  (cytosol)
   Genes: (PITG_07793T0) or (PITG_04010T0) or (PITG_02783T0 and PITG_02774T0) or (PITG_02776T0 and PITG_19638T0) or (PITG_11303T0)

3. D-myo-Inositol 1,3,4,5-tetrakisphosphate 5-phosphohydrolase (RXN-8730)
   D-myo-inositol (1,3,4,5)-tetrakisphosphate + H2O => D-myo-inositol (1,3,4)-trisphosphate + phosphate  (cytosol)
   Genes: (PITG_12275T0 and PITG_12274T0) or (PITG_20083T0) or (PITG_05223T0) or (PITG_00336T0 and PITG_00315T0) or (PITG_12914T0)

Genes: PITG_04822T0, PITG_07793T0, PITG_04010T0, PITG_02783T0, PITG_02774T0, PITG_02776T0, PITG_19638T0, PITG_11303T0, PITG_12275T0, PITG_12274T0, PITG_20083T0, PITG_05223T0, PITG_00336T0, PITG_00315T0, PITG_12914T0